A KEGG organism pathway
Organism: Bifidobacterium longum subsp. infantis ATCC 15697 (Tokyo) (Prokaryotes > Bacteria > Actinomycetota > Bifidobacterium)
Genes are placed on KEGG's reference pathway by orthology. The organism may not use every step.

Reactions
* Succinate <=> Fumarate. Quinone + Succinate <=> Hydroquinone + Fumarate (R02164, EC 1.3.5.1). Catalysed by succinate dehydrogenase flavoprotein subunit: BLIJ_1761; succinate dehydrogenase iron-sulfur subunit: BLIJ_1762.
* Pyruvate => Acetyl-CoA. Acetyl-CoA + Formate <=> CoA + Pyruvate (R00212, EC 2.3.1.54). Catalysed by formate C-acetyltransferase: BLIJ_1775.
* Pyruvate => (S)-2-Acetolactate. (S)-2-Acetolactate + CO2 <=> 2 Pyruvate (R00226, EC 2.2.1.6). Catalysed by acetolactate synthase I/II/III large subunit: BLIJ_0406; acetolactate synthase I/III small subunit: BLIJ_0405.
* (S)-2-Acetolactate => (R)-Acetoin. (S)-2-Acetolactate <=> (R)-Acetoin + CO2 (R02948, EC 4.1.1.5). Catalysed by acetolactate decarboxylase: BLIJ_2312.
* Butanal => Butanoyl-CoA. Butanal + CoA + NAD+ <=> Butanoyl-CoA + NADH + H+ (R01172, EC 1.2.1.10). Catalysed by acetaldehyde dehydrogenase / alcohol dehydrogenase: BLIJ_2313.

Compounds on the reference map, across all species
Pyruvate; Acetyl-CoA; L-Glutamate; 2-Oxoglutarate; Succinate; Succinyl-CoA; Fumarate; Methanol; Butanoyl-CoA; Acetoacetate; Acetone; Succinate semialdehyde; Butanoic acid; Acetoacetyl-CoA; 4-Aminobutanoate; (S)-3-Hydroxy-3-methylglutaryl-CoA; (R)-Malate; Diacetyl; (R)-Acetoin; Crotonoyl-CoA; 4-Hydroxybutanoic acid; (R)-3-Hydroxybutanoate; (S)-3-Hydroxybutanoyl-CoA; Maleic acid; Butanal; (S)-Acetoin; Propan-2-ol; Vinylacetyl-CoA; Glutaconyl-1-CoA; Butanoylphosphate; 2-Hydroxyglutarate; (R,R)-Butane-2,3-diol; (S,S)-Butane-2,3-diol; 2-Hydroxyglutaryl-CoA; (R)-3-Hydroxybutanoyl-CoA; (R)-3-((R)-3-Hydroxybutanoyloxy)butanoate; (S)-2-Acetolactate; 1-Butanol; Poly-beta-hydroxybutyrate; 3-Butynoate; 3-Butyn-1-al; 3-Butyn-1-ol; 4-Hydroxybutyryl-CoA; Methyl acetate; meso-2,3-Butanediol; Propane; Butane

Name of this pathway: Butanoate metabolism - Bifidobacterium longum subsp. infantis ATCC 15697 (Tokyo)
KEGG pathway blon00650
Class: Metabolism > Carbohydrate metabolism

Related pathways
* Glycolysis / Gluconeogenesis; Citrate cycle (TCA cycle); Alanine, aspartate and glutamate metabolism; Arginine and proline metabolism; Pyruvate metabolism; Vitamin B6 metabolism
